AGORA2 Escherichia coli P0302308 11: Fructose and mannose metabolism
Organism: Escherichia coli P0302308 11
18 reactions and 16 genes.

- D-Fructose 1-phosphate ⇌ Dihydroxyacetone phosphate + D-Glyceraldehyde in the cytosol. D-Fructose 1-Phosphate D-Glyceraldehyde-3-Phosphate-Lyase (EC 4.1.2.13), encoded by ECP030230811_RS16405.
- L-Fuculose 1-phosphate ⇌ Dihydroxyacetone phosphate + (S)-lactaldehyde in the cytosol. L-fuculose 1-phosphate aldolase (EC 4.1.2.17), encoded by ECP030230811_RS15695.
- L-Rhamnulose 1-phosphate ⇌ Dihydroxyacetone phosphate + (S)-lactaldehyde in the cytosol. Rhamnulose-1-phosphate aldolase (EC 4.1.2.19), encoded by ECP030230811_RS21955.
- L-fucose ⇌ L-fuculose in the cytosol. L-fucose isomerase (EC 5.3.1.25), encoded by ECP030230811_RS15725.
- ATP + L-fuculose → ADP + L-Fuculose 1-phosphate + H+ in the cytosol. L-fuculokinase (EC 2.7.1.51), encoded by ECP030230811_RS15730.
- ATP + D-Mannose → ADP + H+ + D-Mannose 6-phosphate in the cytosol. Hexokinase (D-Mannose:ATP) (EC 2.7.1.1, 2.7.1.7), no gene assigned.
- D-Mannose 6-phosphate ⇌ D-Fructose 6-phosphate in the cytosol. Mannose-6-Phosphate Isomerase (EC 5.3.1.8), encoded by ECP030230811_RS09655 or ECP030230811_RS11640.
- D-Mannitol 1-phosphate + NAD+ ⇌ D-Fructose 6-phosphate + H+ + NADH in the cytosol. mannitol-1-phosphate 5-dehydrogenase (EC 1.1.1.17), encoded by ECP030230811_RS20280.
- NAD+ + D-Sorbitol 6-phosphate ⇌ D-Fructose 6-phosphate + H+ + NADH in the cytosol. sorbitol-6-phosphate dehydrogenase (EC 1.1.1.140), encoded by ECP030230811_RS15170.
- D-Mannose 1-phosphate ⇌ D-Mannose 6-phosphate in the cytosol. Phosphomannomutase (EC 5.4.2.8), encoded by ECP030230811_RS11635.
- GDP + H+ + D-Mannose 1-phosphate → GDP-alpha-D-mannose(2-) + phosphate in the cytosol. Mannose-1-Phosphate Guanylyltransferase (GDP) (EC 2.7.7.22), encoded by ECP030230811_RS11640.
- GDP-alpha-D-mannose(2-) → GDP-4-dehydro-6-deoxy-alpha-D-mannose(2-) + H2O in the cytosol. GDP-D-Mannose Dehydratase (EC 4.2.1.47), encoded by ECP030230811_RS11660.
- GDP-4-dehydro-6-deoxy-alpha-D-mannose(2-) + H+ + NADPH → GDP-L-fucose(2-) + NADP+ in the cytosol. GDP-L-Fucose Synthase (EC 1.1.1.271), encoded by ECP030230811_RS11655.
- H2O + mannotriose (beta-1,4) ⇌ D-Galactose + Melibiose in the cytosol. Alpha-galactosidase (EC 3.2.1.22), encoded by ECP030230811_RS23100.
- L-Rhamnose ⇌ L-Rhamnulose in the cytosol. L-rhamnose isomerase (EC 5.3.1.14), encoded by ECP030230811_RS21960.
- ATP + L-Rhamnulose → ADP + H+ + L-Rhamnulose 1-phosphate in the cytosol. rhamnulokinase (EC 2.7.1.5), encoded by ECP030230811_RS21965.
- D-glucose ⇌ D-Fructose in the cytosol. xylose isomerase (EC 5.3.1.5), encoded by ECP030230811_RS20080.
- ATP + D-Fructose → ADP + D-Fructose 6-phosphate + H+ in the cytosol. Hexokinase (D-Fructose:ATP) (EC 2.7.1.1, 2.7.1.4), no gene assigned.

Genes: ECP030230811_RS16405, ECP030230811_RS15725, ECP030230811_RS15730, ECP030230811_RS15695, ECP030230811_RS11655, ECP030230811_RS11660, ECP030230811_RS20280, ECP030230811_RS11640, ECP030230811_RS09655, ECP030230811_RS23100, ECP030230811_RS11635, ECP030230811_RS21960, ECP030230811_RS21965, ECP030230811_RS21955, ECP030230811_RS15170, ECP030230811_RS20080